One subsystem of AGORA 1.03 Microbacterium gubbeenense DSM 15944, a genome-scale metabolic model of Microbacterium gubbeenense DSM 15944: 138 reactions and 105 genes.

reaction | equation | compartment | EC | gene rule | PMID
Demand for ATP, Cytosolic | ATP + H2O → ADP + H+ + phosphate | cytosol | - | - | -
DNA replication | → DNA replication | cytosol | - | unknown gene and g.207197.CDS.1928 and g.207197.CDS.2745 and g.207197.CDS.604 and g.207197.CDS.2154 and g.207197.CDS.457 and g.207197.CDS.1872 and g.207197.CDS.151 and g.207197.CDS.84 and g.207197.CDS.1815 and unknown gene and g.207197.CDS.1400 and g.207197.CDS.891 and g.207197.CDS.2514 and unknown gene and g.207197.CDS.2498 and g.207197.CDS.2636 and (g.207197.CDS.1312 or g.207197.CDS.2449 or g.207197.CDS.2096) and g.207197.CDS.2679 and unknown gene and (g.207197.CDS.1073 or g.207197.CDS.852) and g.207197.CDS.66 and g.207197.CDS.979 | -
Protein biosynthesis | → Protein biosynthesis | cytosol | - | g.207197.CDS.1578 and g.207197.CDS.2108 and g.207197.CDS.1710 and g.207197.CDS.2423 and g.207197.CDS.196 and unknown gene and g.207197.CDS.1644 and g.207197.CDS.1305 and g.207197.CDS.2670 and g.207197.CDS.791 and g.207197.CDS.1240 and g.207197.CDS.1470 and g.207197.CDS.3 and g.207197.CDS.1041 and g.207197.CDS.14 and g.207197.CDS.1050 and g.207197.CDS.770 and g.207197.CDS.2742 and g.207197.CDS.1347 and g.207197.CDS.337 and g.207197.CDS.1361 and g.207197.CDS.1342 and g.207197.CDS.1982 and g.207197.CDS.1404 and g.207197.CDS.655 and g.207197.CDS.1496 and g.207197.CDS.1885 and g.207197.CDS.1580 and g.207197.CDS.2638 and g.207197.CDS.1370 and g.207197.CDS.1817 and g.207197.CDS.1104 and g.207197.CDS.1666 and g.207197.CDS.138 and unknown gene and g.207197.CDS.1139 and g.207197.CDS.962 and g.207197.CDS.2200 and g.207197.CDS.1971 and g.207197.CDS.2658 and g.207197.CDS.1405 and g.207197.CDS.466 and g.207197.CDS.1211 and g.207197.CDS.1477 and g.207197.CDS.431 and g.207197.CDS.325 and g.207197.CDS.2525 and g.207197.CDS.1749 and g.207197.CDS.1429 and g.207197.CDS.1639 and g.207197.CDS.1351 and g.207197.CDS.1079 and g.207197.CDS.1736 and g.207197.CDS.2377 and g.207197.CDS.1954 and g.207197.CDS.350 and g.207197.CDS.1092 and g.207197.CDS.2214 and g.207197.CDS.1480 and g.207197.CDS.1152 and g.207197.CDS.1084 and g.207197.CDS.1920 and unknown gene and g.207197.CDS.318 and g.207197.CDS.1270 and g.207197.CDS.1579 and g.207197.CDS.1362 and g.207197.CDS.2556 and unknown gene and g.207197.CDS.1864 and g.207197.CDS.900 and g.207197.CDS.1662 and g.207197.CDS.650 and g.207197.CDS.928 and g.207197.CDS.1195 and g.207197.CDS.1028 and g.207197.CDS.1043 | -
RNA transcription | → RNA transcription | cytosol | - | g.207197.CDS.1248 and g.207197.CDS.219 and unknown gene and g.207197.CDS.2287 and g.207197.CDS.1583 and unknown gene and g.207197.CDS.800 and g.207197.CDS.1643 and g.207197.CDS.1420 and unknown gene and g.207197.CDS.1282 and g.207197.CDS.286 and g.207197.CDS.2655 | -
Boundary reactions, cytosol, leaves the system: 5-Methylthio-D-ribose; L-homocysteine.
Boundary reactions, cytosol, both ways: 4,5-dihydroxy-2,3-pentanedione; Produced biomass.
Boundary reactions, extracellular space, both ways: 3-methyl-2-oxopentanoate; 4-Aminobenzoate; 4-hydroxybenzoate; L-cysteate(1-); acetate; acetaldehyde; N-acetyl-D-glucosamine; Adenosylcobalamin; L-alanine; L-alanyl-L-aspartate; L-alanyl-L-glutamine; L-alanyl-L-glutamate; L-alanylglycine; L-alanyl-L-histidine; L-alanyl-L-leucine; L-alanyl-L-threonine; L-arabinose; Arabinotriose; Arbutin; L-argininium(1+); L-asparagine; L-aspartate(1-); Biotin; butanesulfonate; calcium(2+); Cob(I)alamin; Cob(II)alamin; Cadmium; L-cysteinylglycine; Choline; Citrate; Chloride; carbon dioxide; Co2+; Cu2+; L-cysteine; Deoxycytidine; 2-deoxy-D-ribose; ethanesulfonate; Fe2+; Fe3+; D-Fructose; Fumarate; D-Galactose; galactitol; D-Glucosamine; glycolaldehyde; D-glucose; D-gluconate; L-glutamine; L-glutamate(1-); Glycine; Glycyl-L-asparagine; Glycyl-L-aspartate; glycine betaine; Glycerol; Glycerol 3-phosphate; Gly-Cys; Glycyl-L-glutamine; Glycyl-L-glutamate; Glycylleucine; Glycyl-L-methionine; Glycylphenylalanine; Glycylproline; Glycyl-L-tyrosine; Guanine; proton; Water; hexanesulfonate; Hg2+; L-histidine; Hypoxanthine; Isethionic acid; potassium; (R)-lactate; Lactose; L-leucine; L-lysinium(1+); (S)-malate(2-); Maltose; Maltohexaose; maltotriose; D-Mannose; mannotriose (beta-1,4); D-Methionine; L-methionine; L-methionyl-L-alanine; L-methionine-R-sulfoxide; L-Methionine Sulfoxide; magnesium; Mn2+; D-Mannitol; 3-(n-Morpholino)Propanesulfonic Acid; Menaquinone 7; methanesulfonate; Sodium; Nicotinate; Ammonium; Nitrite; Nitrate; O2; octadecanoate (n-C18:0); Lead; L-phenylalanine; Protoheme; hydrogenphosphate; propionate; Diphosphate; L-proline; Putrescine; Pyridoxamine; Pyridoxal; Pyridoxine; D-ribose; Salicin; D-glucitol; sulfate; Spermidine; Stachyose; Succinate; Sucrose; sulfoacetate; Taurine; Thiamin; L-threonine; Trehalose; L-tyrosine; uracil; L-valine; Zinc.

Genes: g.207197.CDS.1928, g.207197.CDS.2745, g.207197.CDS.604, g.207197.CDS.2154, g.207197.CDS.457, g.207197.CDS.1872, g.207197.CDS.151, g.207197.CDS.84, g.207197.CDS.1815, g.207197.CDS.1400, g.207197.CDS.891, g.207197.CDS.2514, g.207197.CDS.2498, g.207197.CDS.2636, g.207197.CDS.1312, g.207197.CDS.2449, g.207197.CDS.2096, g.207197.CDS.2679, g.207197.CDS.1073, g.207197.CDS.852, g.207197.CDS.66, g.207197.CDS.979, g.207197.CDS.1578, g.207197.CDS.2108, g.207197.CDS.1710, g.207197.CDS.2423, g.207197.CDS.196, g.207197.CDS.1644, g.207197.CDS.1305, g.207197.CDS.2670, g.207197.CDS.791, g.207197.CDS.1240, g.207197.CDS.1470, g.207197.CDS.3, g.207197.CDS.1041, g.207197.CDS.14, g.207197.CDS.1050, g.207197.CDS.770, g.207197.CDS.2742, g.207197.CDS.1347, g.207197.CDS.337, g.207197.CDS.1361, g.207197.CDS.1342, g.207197.CDS.1982, g.207197.CDS.1404, g.207197.CDS.655, g.207197.CDS.1496, g.207197.CDS.1885, g.207197.CDS.1580, g.207197.CDS.2638, g.207197.CDS.1370, g.207197.CDS.1817, g.207197.CDS.1104, g.207197.CDS.1666, g.207197.CDS.138, g.207197.CDS.1139, g.207197.CDS.962, g.207197.CDS.2200, g.207197.CDS.1971, g.207197.CDS.2658, g.207197.CDS.1405, g.207197.CDS.466, g.207197.CDS.1211, g.207197.CDS.1477, g.207197.CDS.431, g.207197.CDS.325, g.207197.CDS.2525, g.207197.CDS.1749, g.207197.CDS.1429, g.207197.CDS.1639, g.207197.CDS.1351, g.207197.CDS.1079, g.207197.CDS.1736, g.207197.CDS.2377, g.207197.CDS.1954, g.207197.CDS.350, g.207197.CDS.1092, g.207197.CDS.2214, g.207197.CDS.1480, g.207197.CDS.1152, g.207197.CDS.1084, g.207197.CDS.1920, g.207197.CDS.318, g.207197.CDS.1270, g.207197.CDS.1579, g.207197.CDS.1362, g.207197.CDS.2556, g.207197.CDS.1864, g.207197.CDS.900, g.207197.CDS.1662, g.207197.CDS.650, g.207197.CDS.928, g.207197.CDS.1195, g.207197.CDS.1028, g.207197.CDS.1043, g.207197.CDS.1248, g.207197.CDS.219, g.207197.CDS.2287, g.207197.CDS.1583, g.207197.CDS.800, g.207197.CDS.1643, g.207197.CDS.1420, g.207197.CDS.1282, g.207197.CDS.286, g.207197.CDS.2655

Subsystem: Exchange/demand reaction